Reactions with no subsystem in Acinetobacter sp. ANC 3813 (part 2 of 2)
Subsystem of 1977873.0 (lanl/friendlyNets), a genome-scale metabolic model of Acinetobacter sp. ANC 3813. It holds 321 reactions and 225 genes.

reaction | equation | compartment | EC | gene rule | PMID
rxn01210_c0: 10-Formyltetrahydrofolate:L-glutamate ligase (ADP-forming) | 10-Formyltetrahydrofolate + ATP + L-Glutamate → 10-Formyl-THF-L-glutamate + ADP + Phosphate + H+ | cytosol | 6.3.2.12, 6.3.2.17 | WP_086213238.1 and WP_086213238.1 | -
rxn12640_c0: methionyl aminopeptidase | ala-L-glu-L + H2O ⇌ L-Glutamate + L-Alanine | cytosol | - | WP_086214493.1 or WP_086214046.1 or WP_086213394.1 or WP_086211295.1 | -
rxn12644_c0: methionyl aminopeptidase | ala-L-Thr-L + H2O ⇌ L-Threonine + L-Alanine | cytosol | - | WP_086214493.1 or WP_086214046.1 or WP_086213394.1 or WP_086211295.1 | -
rxn12639_c0: aminopeptidase | Ala-Gln + H2O ⇌ L-Alanine + L-Glutamine | cytosol | 3.4.13.18 | WP_086214493.1 or WP_086214046.1 or WP_086213394.1 or WP_086211295.1 | -
rxn12633_c0: aminopeptidase | ala-L-asp-L + H2O ⇌ L-Alanine + L-Aspartate | cytosol | 3.4.13.18 | WP_086214493.1 or WP_086214046.1 or WP_086213394.1 or WP_086211295.1 | -
rxn12642_c0: aminopeptidase | Ala-His + H2O ⇌ L-Alanine + L-Histidine | cytosol | 3.4.13.18 | WP_086214493.1 or WP_086214046.1 or WP_086213394.1 or WP_086211295.1 | -
rxn12636_c0: methionyl aminopeptidase | met-L-ala-L + H2O + H+ ⇌ L-Alanine + L-Methionine | cytosol | - | WP_086214493.1 or WP_086214046.1 or WP_086213394.1 or WP_086211295.1 | -
rxn12635_c0: aminopeptidase | Gly-Met + H2O ⇌ Glycine + L-Methionine | cytosol | 3.4.13.18 | WP_086214493.1 or WP_086214046.1 or WP_086213394.1 or WP_086211295.1 | -
rxn12845_c0: Gly-Leu aminopeptidase | Gly-Leu + H2O ⇌ Glycine + L-Leucine | cytosol | 3.4.11.2 | WP_086214493.1 or WP_086214046.1 or WP_086213394.1 or WP_086211295.1 | -
rxn12645_c0: methionyl aminopeptidase | gly-asn-L + H2O ⇌ Glycine + L-Asparagine | cytosol | - | WP_086214493.1 or WP_086214046.1 or WP_086213394.1 or WP_086211295.1 | -
rxn09240_c0: Sulfate adenyltransferase | GTP + Sulfate + H2O + ATP → GDP + APS + Phosphate + PPi + H+ | cytosol | - | WP_086212497.1 and WP_086212498.1 | -
rxn05256_c0: AMP,sulfite:thioredoxin-disulfide oxidoreductase(adenosine-5'-phosphosulfate-forming) | APS + trdrd → AMP + H+ + Sulfite + trdox | cytosol | 1.8.4.10 | WP_086211435.1 | -
rxn09069_c0: phosphoadenylyl-sulfate reductase (glutaredoxin) | 3-phosphoadenylylsulfate + glutaredoxin (reduced) ⇌ Adenosine 3-5-bisphosphate + H+ + Sulfite + glutaredoxin (oxidized) | cytosol | 1.8.4.8 | WP_086212859.1 | -
rxn00137_c0: Adenosine 3',5'-bisphosphate 3'-phosphohydrolase | Adenosine 3-5-bisphosphate + H2O → Phosphate + AMP | cytosol | 3.1.3.7 | WP_086211926.1 | -
rxn09234_c0: ribonucleoside-diphosphate reductase (UDP) (glutaredoxin) | glutaredoxin (reduced) + UDP ⇌ glutaredoxin (oxidized) + H2O + dUDP | cytosol | - | WP_086212859.1 | -
rxn09232_c0: ribonucleoside-diphosphate reductase (GDP) (glutaredoxin) | GDP + glutaredoxin (reduced) ⇌ H2O + dGDP + glutaredoxin (oxidized) | cytosol | - | WP_086212859.1 | -
rxn07438_c0: peptide-methionine:thioredoxin-disulfide S-oxidoreductase | Peptide-L-methionine + H2O + trdox ⇌ Peptide-L-methionine (R)-S-oxide + trdrd | cytosol | 1.8.4.12 | WP_086211186.1 | -
rxn05733_c0: O3-acetyl-L-serine:thiosulfate 2-amino-2-carboxyethyltransferase (reducing, L-cysteine-forming) | H2S2O3 + trdrd + O-Acetyl-L-serine → Sulfite + trdox + Acetate + H+ + L-Cysteine | cytosol | 2.5.1.47, 2.5.1.49 | WP_086213673.1 | -
rxn09296_c0: hydrogen peroxide reductase (thioredoxin) | H2O2 + trdrd → 2 H2O + trdox | cytosol | 1.11.1.- | WP_086212375.1 or WP_086213581.1 | -
rxn10126_c0: succinate dehyrdogenase | FADH2 + Ubiquinone-8 → FAD + H+ + Ubiquinol-8 | cytosol | - | WP_086212513.1 or WP_086212512.1 | -
rxn08137_c0: P1,P5-bis(5'-adenosyl)pentaphosphate nucleotidohydrolase (ATP-forming) | Bis(5'-adenosyl) pentaphosphate + H2O ⇌ ATP + ADP | cytosol | 3.6.1.61 | WP_086212755.1 | -
rxn11944_c0: Methyltransferase | S-Adenosyl-L-methionine + Tetrahydropteroyltri-L-glutamate → S-Adenosyl-homocysteine + 5-Methyltetrahydropteroyltri-L-glutamate + H+ | cytosol | 2.1.1.- | WP_086211537.1 | -
rxn08296_c0: diacylglycerol kinase (n-C14:1) | 1,2-Diacyl-sn-glycerol ditetradec-7-enoyl + ATP → 1,2-ditetradec-7-enoyl-sn-glycerol 3-phosphate + ADP | cytosol | 2.7.1.107 | WP_086211341.1 | -
rxn08308_c0: CDP-diacylglycerol synthetase (n-C14:1) | CTP + 1,2-ditetradec-7-enoyl-sn-glycerol 3-phosphate → CDP-1,2-ditetradec-7-enoylglycerol + PPi + H+ | cytosol | 2.7.7.41 | WP_086211938.1 | -
rxn10254_c0: anteisoheptadecanoyl-Diacylglycerol kinase | 1,2-Dianteisoheptadecanoyl-sn-glycerol + ATP ⇌ 1,2-dianteisoheptadecanoyl-sn-glycerol 3-phosphate + ADP | cytosol | 2.7.1.107 | WP_086211341.1 | -
rxn10221_c0: anteisoheptadecanoyl-phosphatidate cytidylyltransferase | CTP + 1,2-dianteisoheptadecanoyl-sn-glycerol 3-phosphate → PPi + H+ + CDP-1,2-dianteisoheptadecanoylglycerol | cytosol | 2.7.7.41 | WP_086211938.1 | -
rxn05434_c0: 6-methyl-trans-oct-2-enoyl-ACP:NAD+ oxidoreductase (A-specific) | 6-methyl-trans-oct-2-enoyl-ACP + NADH + H+ → 6-methyl-octanoyl-ACP + NAD | cytosol | 1.3.1.0 | WP_086212861.1 | -
rxn05386_c0: 5-methyl-3-hydroxy-hexanoyl-ACP hydro-lyase | 5-methyl-3-hydroxy-hexanoyl-ACP ⇌ 5-methyl-trans-hex-2-enoyl-ACP + H2O | cytosol | 4.2.1.0 | WP_086212059.1 | -
rxn05439_c0: 5-methyl-trans-hex-2-enoyl-ACP:NAD+ oxidoreductase (A-specific) | NADH + H+ + 5-methyl-trans-hex-2-enoyl-ACP → 5-methyl-hexanoyl-ACP + NAD | cytosol | 1.3.1.0 | WP_086212861.1 | -
rxn08471_c0: FMNH2-dependent monooxygenase (sulfoacetate) | FMNH2 + Sulfoacetate + O2 → Glyoxalate + FMN + H2O + H+ + Sulfite | cytosol | - | WP_086214599.1 | -
rxn05734_c0: aldehyde dehydrogenase (glyoxylate, NAD) | H2O + NAD + Glyoxalate ⇌ Oxalate + NADH + 2 H+ | cytosol | - | WP_086212907.1 or WP_086212096.1 or WP_086211498.1 or WP_086213909.1 or WP_086212519.1 or WP_086211464.1 | -
rxn23589_c0: RXN-13329 | NH3 + Glyoxalate → H2O + Iminoglycine | cytosol | - | - | -
rxn05390_c0: 7-methyl-3-hydroxy-octanoyl-ACP hydro-lyase | 7-methyl-3-hydroxy-octanoyl-ACP ⇌ H2O + 7-methyl-trans-oct-2-enoyl-ACP | cytosol | 4.2.1.0 | WP_086212059.1 | -
rxn05440_c0: 7-methyl-trans-oct-2-enoyl-ACP:NAD+ oxidoreductase (A-specific) | NADH + 7-methyl-trans-oct-2-enoyl-ACP + H+ → NAD + 7-methyl-octanoyl-ACP | cytosol | 1.3.1.0 | WP_086212861.1 | -
rxn05437_c0: 12-methyl-trans-tetra-dec-2-enoyl-ACP:NAD+ oxidoreductase (A-specific) | 12-methyl-trans-tetra-dec-2-enoyl-ACP + NADH + H+ → 12-methyl-tetra-decanoyl-ACP + NAD | cytosol | 1.3.1.0 | WP_086212861.1 | -
rxn03264_c0: ATP:L-selenomethione S-adenosyltransferase | Selenomethionine + H2O + ATP → Se-Adenosylselenomethionine + Phosphate + PPi + H+ | cytosol | 2.5.1.6 | WP_086211993.1 | -
rxn10060_c0: NAD kinase (dTTP) | TTP + NAD → dTDP + NADP + H+ | cytosol | 2.7.1.23 | WP_086211228.1 | -
rxn12638_c0: methionyl aminopeptidase | gly-pro-L + H2O → Glycine + L-Proline | cytosol | - | WP_086214493.1 or WP_086214046.1 or WP_086213394.1 or WP_086211295.1 | -
rxn13741_c0: proline oxidase | L-Proline + Ubiquinone-8 → H+ + 1-Pyrroline-5-carboxylate + Ubiquinol-8 | cytosol | 1.5.1.2 | WP_086211896.1 | -
rxn05248_c0: FACOAL150(anteiso) | fa4 + ATP + CoA → PPi + AMP + fa4coa | cytosol | 6.2.1.3 | WP_086214510.1 or WP_086212248.1 or WP_086212236.1 or WP_086212118.1 or WP_171265113.1 | -
rxn08078_c0: N-Acetyl-D-glucosamine(anhydrous)N-Acetylmuramyl-tetrapeptide beta -1,4-N-acetylglucosaminidase | N-Acetyl-D-glucosamine(anhydrous)N-Acetylmuramyl-tetrapeptide + H2O ⇌ N-Acetyl-D-glucosamine + 1,6-anhydrous-N-Acetylmuramyl-tetrapeptide | cytosol | - | WP_086212867.1 | -
rxn08124_c0: anhydrous-N-Acetylmuramyl-tetrapeptide amidase | H2O + 1,6-anhydrous-N-Acetylmuramyl-tetrapeptide ⇌ L-alanine-D-glutamate-meso-2,6-diaminoheptanedioate-D-alanine + 1,6-anhydrous-N-Acetylmuramate | cytosol | - | WP_086212345.1 or WP_086214584.1 | -
rxn09360_c0: UDP-N-acetylmuramate:L-alanyl-gamma-D-glutamyl-meso-diaminopimelate-D-alanine ligase | UDP-MurNAc + L-alanine-D-glutamate-meso-2,6-diaminoheptanedioate-D-alanine + ATP → UDP-N-acetylmuramoyl-L-alanyl-D-gamma-glutamyl-meso-2,6-diaminopimelate-D-alanine + ADP + Phosphate + H+ | cytosol | - | WP_086214468.1 | -
rxn08076_c0: N-Acetyl-D-glucosamine(anhydrous)N-Acetylmuramyl-tetrapeptide amidase | H2O + N-Acetyl-D-glucosamine(anhydrous)N-Acetylmuramyl-tetrapeptide ⇌ L-alanine-D-glutamate-meso-2,6-diaminoheptanedioate-D-alanine + N-Acetyl-D-glucosamine(anhydrous)N-Acetylmuramic acid | cytosol | - | WP_086212345.1 or WP_086214584.1 | -
rxn08073_c0: N-Acetyl-D-glucosamine(anhydrous)N-Acetylmuramyl-tripeptide amidase | N-Acetyl-D-glucosamine(anhydrous)N-Acetylmuramyl-tripeptide + H2O ⇌ L-alanine-D-glutamate-meso-2,6-diaminoheptanedioate + N-Acetyl-D-glucosamine(anhydrous)N-Acetylmuramic acid | cytosol | - | WP_086212345.1 or WP_086214584.1 | -
rxn08123_c0: anhydrous-N-Acetylmuramyl-tripeptide amidase | 1,6-anhydrous-N-Acetylmuramyl-tripeptide + H2O ⇌ L-alanine-D-glutamate-meso-2,6-diaminoheptanedioate + 1,6-anhydrous-N-Acetylmuramate | cytosol | - | WP_086212345.1 or WP_086214584.1 | -
rxn08136_c0: 1,6-anhydrous-N-Acetylmuramate kinase | 1,6-anhydrous-N-Acetylmuramate + H2O + ATP → MurNAc 6-phosphate + ADP | cytosol | - | WP_086214472.1 | -
rxn08792_c0: lactate oxidation | L-Lactate + Ubiquinone-8 → Pyruvate + Ubiquinol-8 | cytosol | 1.1.2.3 | WP_086213495.1 or WP_086212883.1 | -
rxn10256_c0: isopentadecanoyl-Diacylglycerol kinase | 1,2-Diisopentadecanoyl-sn-glycerol + ATP ⇌ 1,2-diisopentadecanoyl-sn-glycerol 3-phosphate + ADP | cytosol | 2.7.1.107 | WP_086211341.1 | -
rxn10223_c0: isopentadecanoyl-phosphatidate cytidylyltransferase | CTP + 1,2-diisopentadecanoyl-sn-glycerol 3-phosphate → PPi + H+ + CDP-1,2-diisopentadecanoylglycerol | cytosol | 2.7.7.41 | WP_086211938.1 | -
rxn05435_c0: 8-methyl-trans-dec-2-enoyl-ACP:NAD+ oxidoreductase (A-specific) | 8-methyl-trans-dec-2-enoyl-ACP + NADH + H+ → 8-methyl-decanoyl-ACP + NAD | cytosol | 1.3.1.0 | WP_086212861.1 | -
rxn08297_c0: diacylglycerol kinase (n-C16:0) | 1,2-Diacyl-sn-glycerol dihexadecanoyl + ATP → 1,2-dihexadecanoyl-sn-glycerol 3-phosphate + ADP | cytosol | 2.7.1.107 | WP_086211341.1 | -
rxn08309_c0: CDP-diacylglycerol synthetase (n-C16:0) | CTP + 1,2-dihexadecanoyl-sn-glycerol 3-phosphate → PPi + H+ + CDP-1,2-dihexadecanoylglycerol | cytosol | 2.7.7.41 | WP_086211938.1 | -
rxn05450_c0: 14-methyl-trans-pentadec-2-enoyl-ACP:NAD+ oxidoreductase (A-specific) | 14-methyl-trans-pentadec-2-enoyl-ACP + NADH + H+ → 14-methyl-pentadecanoyl-ACP + NAD | cytosol | 1.3.1.0 | WP_086212861.1 | -
rxn05443_c0: 13-methyl-trans-tetra-dec-2-enoyl-ACP:NAD+ oxidoreductase (A-specific) | 13-methyl-trans-tetra-dec-2-enoyl-ACP + NADH + H+ → 13-methyl-tetra-decanoyl-ACP + NAD | cytosol | 1.3.1.0 | WP_086212861.1 | -
rxn03406_c0: Undecaprenyl-diphospho-N-acetylmuramoyl-(N-acetylglucosamine)- | Undecaprenyl-diphospho-N-acetylmuramoyl-(N-acetylglucosamine)-L-alanyl-D-glutamyl-L-lysyl-D-alanyl-D-alanine + ATP + NH3 → Undecaprenyl-diphospho-N-acetylmuramoyl-(N-acetylglucosamine)-L-alanyl-D-glutaminyl-L-lysyl-D-alanyl-D-alanine + ADP + Phosphate + H+ | cytosol | 6.3.1.2 | WP_171265089.1 | -
rxn05448_c0: 10-methyl-trans-undec-2-enoyl-ACP:NAD+ oxidoreductase (A-specific) | 10-methyl-trans-undec-2-enoyl-ACP + NADH + H+ → 10-methyl-undecanoyl-ACP + NAD | cytosol | 1.3.1.0 | WP_086212861.1 | -
rxn05446_c0: 6-methyl-trans-hept-2-enoyl-ACP:NAD+ oxidoreductase (A-specific) | 6-methyl-trans-hept-2-enoyl-ACP + NADH + H+ → 6-methyl-heptanoyl-ACP + NAD | cytosol | 1.3.1.0 | WP_086212861.1 | -
rxn05398_c0: 11-methyl-3-hydroxy-dodecanoyl-ACP hydro-lyase | 11-methyl-3-hydroxy-dodecanoyl-ACP ⇌ 11-methyl-trans-dodec-2-enoyl-ACP + H2O | cytosol | 4.2.1.0 | WP_086212059.1 | -
rxn05442_c0: 11-methyl-trans-dodec-2-enoyl-ACP:NAD+ oxidoreductase (A-specific) | NADH + H+ + 11-methyl-trans-dodec-2-enoyl-ACP → 11-methyl-dodecanoyl-ACP + NAD | cytosol | 1.3.1.0 | WP_086212861.1 | -
rxn09562_c0: guanylate kinase (GMP:dATP) | dATP + H+ + GMP ⇌ dADP + GDP | cytosol | - | WP_086213135.1 | -
rxn13784_c0: RNA transcription | → RNA transcription | cytosol | - | (WP_086214347.1 or WP_086214348.1) and WP_086214446.1 and WP_086212351.1 and WP_086211387.1 and WP_086213045.1 and (WP_086214347.1 or WP_086214348.1) and WP_086213186.1 and WP_086213337.1 | -
rxn07976_c0: 3-hydroxyacyl-[acyl-carrier-protein] dehydratase (n-C12:1) | (R)-3-hydroxy-cis-dodec-5-enoyl-[acyl-carrier protein] ⇌ trans-3-cis-5-dodecenoyl-[acyl-carrier protein] + H2O | cytosol | 4.2.1.61 | WP_086212059.1 | -
rxn05381_c0: 14-methyl-3-hydroxy-hexa-decanoyl-ACP hydro-lyase | 14-methyl-3-hydroxy-hexa-decanoyl-ACP ⇌ 14-methyl-trans-hexa-dec-2-enoyl-ACP + H2O | cytosol | 4.2.1.0 | WP_086212059.1 | -
rxn05438_c0: 14-methyl-trans-hexa-dec-2-enoyl-ACP:NAD+ oxidoreductase (A-specific) | NADH + H+ + 14-methyl-trans-hexa-dec-2-enoyl-ACP → 14-methyl-hexa-decanoyl-ACP + NAD | cytosol | 1.3.1.0 | WP_086212861.1 | -
rxn12643_c0: aminopeptidase | Ala-Leu + H2O → L-Leucine + L-Alanine | cytosol | 3.4.13.18 | WP_086214493.1 or WP_086214046.1 or WP_086213394.1 or WP_086211295.1 | -
rxn05406_c0: 15-methyl-3-hydroxy-hexa-decanoyl-ACP hydro-lyase | 15-methyl-3-hydroxy-hexa-decanoyl-ACP ⇌ H2O + 15-methyl-trans-hexa-dec-2-enoyl-ACP | cytosol | 4.2.1.0 | WP_086212059.1 | -
rxn05444_c0: 15-methyl-trans-hexa-dec-2-enoyl-ACP:NAD+ oxidoreductase (A-specific) | 15-methyl-trans-hexa-dec-2-enoyl-ACP + NADH + H+ → 15-methyl-hexa-decanoyl-ACP + NAD | cytosol | 1.3.1.0 | WP_086212861.1 | -
rxn10299_c0: myristoyl-lipoteichoic acid synthesis (n=24), linked, glucose substituted | Myristoyllipoteichoic acid (n=24), linked, unsubstituted + 24 UDP-glucose ⇌ Myristoyllipoteichoic acid (n=24), linked, glucose substituted + 24 UDP | cytosol | 2.4.1.52 | WP_086213281.1 | -
rxn05251_c0: FACOAL170(anteiso) | fa12 + ATP + CoA → fa12coa + PPi + AMP | cytosol | 6.2.1.3 | WP_086214510.1 or WP_086212248.1 or WP_086212236.1 or WP_086212118.1 or WP_171265113.1 | -
rxn13782_c0: Protein biosynthesis | → Protein biosynthesis | cytosol | - | WP_086212799.1 or WP_086211376.1 or WP_086214352.1 or WP_086214349.1 or (WP_086212832.1 and WP_086212533.1 and WP_086212628.1 and WP_086212983.1 and WP_054582282.1 and WP_086211983.1 and WP_086214350.1 and WP_086213053.1 and WP_005097774.1 and WP_004786899.1 and WP_005012963.1 and WP_086211294.1 and WP_001136722.1 and WP_086213049.1 and WP_004692276.1 and WP_086212816.1 and WP_086189595.1 and WP_005007735.1 and WP_086213270.1 and WP_086213052.1 and WP_086213569.1 and WP_004278281.1 and WP_004281508.1 and WP_004725677.1 and WP_086211443.1 and WP_086212757.1 and WP_086213055.1 and WP_086211414.1 and WP_086214473.1 and WP_086211664.1 and WP_004657680.1 and WP_086211444.1 and WP_000831329.1 and WP_086214012.1 and WP_086212531.1 and WP_086213054.1 and WP_086211442.1 and WP_005012973.1 and WP_086214607.1 and WP_081406805.1 and WP_086213123.1 and WP_005012993.1 and WP_086212848.1 and WP_003654787.1 and WP_171265088.1 and WP_086213981.1 and WP_005010321.1 and WP_086213051.1 and WP_086213126.1 and WP_086214351.1 and WP_086213048.1 and WP_005007135.1 and WP_078189273.1 and WP_086214011.1 and WP_000867907.1 and WP_005011815.1 and WP_086212805.1 and WP_067761248.1 and WP_005012962.1 and WP_005012953.1 and WP_086213046.1 and WP_086213169.1 and (WP_086213096.1 or WP_086177409.1) and WP_000048256.1 and WP_002050319.1 and WP_086212806.1 and WP_001040166.1 and WP_067762914.1 and WP_086211401.1 and WP_004650482.1 and WP_004280640.1 and WP_086213050.1) | -
rxn08442_c0: fatty-acid-CoA thioesterase (tetradecenoate) | Tetradecenoyl-CoA + H2O → CoA + 2 H+ + tetradecenoate | cytosol | - | WP_086213065.1 | -
rxn09176_c0: polyphosphate kinase | ATP + Phosphate ⇌ ADP + PPi | cytosol | 2.7.4.1 | WP_086212542.1 | -
rxn03269_c0: dTDP-6-deoxy-L-mannose:NADP+ 4-oxidoreductase | GDP-L-rhamnose + NADP ⇌ GDP-4-oxo-L-rhamnose + NADPH + H+ | cytosol | 1.1.1.133 | WP_086213278.1 | -
rxn10258_c0: isohexadecanoyl-Diacylglycerol kinase | 1,2-Diisohexadecanoyl-sn-glycerol + ATP → ADP + 1,2-diisohexadecanoyl-sn-glycerol 3-phosphate | cytosol | 2.7.1.107 | WP_086211341.1 | -
rxn10225_c0: isohexadecanoyl-phosphatidate cytidylyltransferase | 1,2-diisohexadecanoyl-sn-glycerol 3-phosphate + CTP → PPi + H+ + CDP-1,2-diisohexadecanoylglycerol | cytosol | 2.7.7.41 | WP_086211938.1 | -
rxn08847_c0: Lysophospholipase L2 (2-acylglycerophosphoglycerol, n-C14:1) | 2-Acyl-sn-glycero-3-phosphoglycerol tetradec-7-enoyl + H2O → H+ + Glycerophosphoglycerol + tetradecenoate | cytosol | 3.1.1.5 | WP_086211260.1 or WP_086214020.1 or WP_228147439.1 or WP_086213907.1 or WP_086211310.1 | -
rxn08299_c0: diacylglycerol kinase (n-C18:0) | 1,2-Diacyl-sn-glycerol dioctadecanoyl + ATP → ADP + 1,2-dioctadecanoyl-sn-glycerol 3-phosphate | cytosol | 2.7.1.107 | WP_086211341.1 | -
rxn08311_c0: CDP-diacylglycerol synthetase (n-C18:0) | CTP + 1,2-dioctadecanoyl-sn-glycerol 3-phosphate → CDP-1,2-dioctadecanoylglycerol + PPi + H+ | cytosol | 2.7.7.41 | WP_086211938.1 | -
rxn10193_c0: Poly(glycerol-phosphate) alpha-glucosyltransferase | Prenol-45n teichoic acid + 45 UDP-glucose ⇌ Prenol-45n teichoic acid-glucose substituted + 45 UDP | cytosol | 2.4.1.52 | WP_086213281.1 | -
rxn00066_c0: NADH:hydrogen-peroxide oxidoreductase | NADH + H2O2 + H+ → 2 H2O + NAD | cytosol | 1.11.1.1 | WP_086211534.1 or WP_086212141.1 or WP_086211251.1 or WP_086212150.1 | -
rxn08470_c0: FMNH2-dependent monooxygenase (butanesulfonate) | butanesulfonate + O2 + FMNH2 → Butanal + H2O + FMN + H+ + Sulfite | cytosol | 1.14.14.5 | WP_086214599.1 | -
rxn01103_c0: 3-Phospho-D-glyceroyl phosphate phosphohydrolase | H2O + 1,3-Bisphospho-D-glycerate → Phosphate + H+ + 3-Phosphoglycerate | cytosol | 3.6.1.7 | WP_086212156.1 | -
rxn10253_c0: isoheptadecanoyl-Diacylglycerol kinase | 1,2-Diisoheptadecanoyl-sn-glycerol + ATP ⇌ 1,2-diisoheptadecanoyl-sn-glycerol 3-phosphate + ADP | cytosol | 2.7.1.107 | WP_086211341.1 | -
rxn10220_c0: isoheptadecanoyl-phosphatidate cytidylyltransferase | CTP + 1,2-diisoheptadecanoyl-sn-glycerol 3-phosphate → PPi + H+ + CDP-1,2-diisoheptadecanoylglycerol | cytosol | 2.7.7.41 | WP_086211938.1 | -
rxn07979_c0: 3-hydroxyacyl-[acyl-carrier-protein] dehydratase (n-C18:0) | R-3-Hydroxyoctadecanoyl-acyl-carrierprotein- ⇌ trans-octadec-2-enoyl-[acyl-carrier protein] + H2O | cytosol | 4.2.1.61 | WP_086212059.1 | -
rxn08396_c0: enoyl-[acyl-carrier-protein] reductase (NADH) (n-C18:0) | NADH + H+ + trans-octadec-2-enoyl-[acyl-carrier protein] ⇌ NAD + Octadecanoyl-ACP | cytosol | 1.3.1.9 | WP_086212861.1 | -
rxn09996_c0: teichuronic acid (n=45), unlinked, GalNAc-GlcA repeated | 45 UDPglucuronate + 45 UDP-N-acetyl-D-galactosamine ⇌ teichuronic acid (GlcA + GalNac, 45 repeating unit) + 45 UDP + 45 UMP | cytosol | - | WP_086213927.1 | -
rxn05373_c0: 10-methyl-3-hydroxy-dodecanoyl-ACP hydro-lyase | 10-methyl-3-hydroxy-dodecanoyl-ACP ⇌ 10-methyl-trans-dodec-2-enoyl-ACP + H2O | cytosol | 4.2.1.0 | WP_086212059.1 | -
rxn05436_c0: 10-methyl-trans-dodec-2-enoyl-ACP:NAD+ oxidoreductase (A-specific) | NADH + H+ + 10-methyl-trans-dodec-2-enoyl-ACP → 10-methyl-dodecanoyl-ACP + NAD | cytosol | 1.3.1.0 | WP_086212861.1 | -
rxn05460_c0: 3-Oxooctodecanoyl-ACP:malonyl-[acyl-carrier-protein] C-acyltransferase (decarboxylating) | hexadecanoyl-acp + Malonyl-acyl-carrierprotein- → CO2 + ACP + 3-Oxooctodecanoyl-ACP | cytosol | 2.3.1.0 | WP_086213558.1 or WP_086213300.1 or WP_086213311.1 | -
rxn05461_c0: 3-Hydroxyoctodecanoyl-ACP:NADP+ oxidoreductase | 3-Oxooctodecanoyl-ACP + NADPH + H+ ⇌ 3-Hydroxyoctodecanoyl-ACP + NADP | cytosol | 1.1.1.0 | WP_086213567.1 | -
rxn05462_c0: trans-Octodec-2-enoyl-ACP hydro-lyase | 3-Hydroxyoctodecanoyl-ACP ⇌ trans-Octodec-2-enoyl-ACP + H2O | cytosol | 4.2.1.0 | WP_086212059.1 | -
rxn03990_c0: nitric oxide, NAD(P)H2:oxygen oxidoreductase | 2 NO + NADH + 2 O2 → 2 Nitrate + NAD + H+ | cytosol | 1.14.12.17 | WP_086213059.1 | -
rxn10257_c0: anteisopentadecanoyl-Diacylglycerol kinase | 1,2-Dianteisopentadecanoyl-sn-glycerol + ATP ⇌ ADP + 1,2-dianteisopentadecanoyl-sn-glycerol 3-phosphate | cytosol | 2.7.1.107 | WP_086211341.1 | -
rxn10224_c0: anteisopentadecanoyl-phosphatidate cytidylyltransferase | 1,2-dianteisopentadecanoyl-sn-glycerol 3-phosphate + CTP → PPi + H+ + CDP-1,2-dianteisopentadecanoylglycerol | cytosol | 2.7.7.41 | WP_086211938.1 | -
rxn05737_c0: FMN-dependent monooxygenase (taurine) | O2 + Taurine + FMNH2 → H2O + FMN + H+ + Sulfite + Aminoacetaldehyde | cytosol | 1.14.14.5 | WP_086214599.1 | -
rxn05735_c0: aldehyde dehydrogenase (aminoacetaldehyde, NAD) | Aminoacetaldehyde + H2O + NAD → NADH + Glycine + 2 H+ | cytosol | - | WP_086212907.1 or WP_086212096.1 or WP_086211498.1 or WP_086213909.1 or WP_086212519.1 or WP_086211464.1 | -
rxn08840_c0: Lysophospholipase L2 (2-acylglycerophosphoethanolamine, n-C14:1) | 2-Acyl-sn-glycero-3-phosphoethanolamine tetradec-7-enoyl + H2O → H+ + Glycerophosphoethanolamine + tetradecenoate | cytosol | 3.1.1.5 | WP_086211260.1 or WP_086214020.1 or WP_228147439.1 or WP_086213907.1 or WP_086211310.1 | -
rxn05247_c0: FACOAL140(ISO) | fa1 + ATP + CoA → PPi + AMP + fa1coa | cytosol | 6.2.1.3 | WP_086214510.1 or WP_086212248.1 or WP_086212236.1 or WP_086212118.1 or WP_171265113.1 | -
rxn10303_c0: isotetradecanoyl-lipoteichoic acid synthesis (n=24), linked, glucose substituted | Isotetradecanoyllipoteichoic acid (n=24), linked, unsubstituted + 24 UDP-glucose ⇌ Isotetradecanoyllipoteichoic acid (n=24), linked, glucose substituted + 24 UDP | cytosol | 2.4.1.52 | WP_086213281.1 | -
rxn08896_c0: murein D,D-endopeptidase (murein3px4p) (periplasm) | two disacharide linked murein units, tripeptide crosslinked tetrapeptide (A2pm->D-ala) (middle of chain) + H2O ⇌ two linked disacharide tetrapeptide and tripeptide murein units (uncrosslinked, middle of chain) | cytosol | - | WP_139841286.1 | -
rxn08469_c0: FMNH2-dependent monooxygenase (ethanesulfonate) | O2 + FMNH2 + ethanesulfonate → H2O + FMN + H+ + Acetaldehyde + Sulfite | cytosol | - | WP_086214599.1 | -
rxn03991_c0: nitric oxide, NADPH2:oxygen oxidoreductase | NADPH + 2 O2 + 2 NO → NADP + H+ + 2 Nitrate | cytosol | 1.14.12.17 | WP_086213059.1 | -
rxn05441_c0: 9-methyl-trans-dec-2-enoyl-ACP:NAD+ oxidoreductase (A-specific) | 9-methyl-trans-dec-2-enoyl-ACP + NADH + H+ → 9-methyl-decanoyl-ACP + NAD | cytosol | 1.3.1.0 | WP_086212861.1 | -
rxn05445_c0: 4-methyl-trans-pent-2-enoyl-ACP:NAD+ oxidoreductase (A-specific) | 4-methyl-trans-pent-2-enoyl-ACP + NADH + H+ → 4-methyl-pentanoyl-ACP + NAD | cytosol | 1.3.1.0 | WP_086212861.1 | -
rxn05449_c0: 12-methyl-trans-tridec-2-enoyl-ACP:NAD+ oxidoreductase (A-specific) | 12-methyl-trans-tridec-2-enoyl-ACP + NADH + H+ → 12-methyl-tridecanoyl-ACP + NAD | cytosol | 1.3.1.0 | WP_086212861.1 | -
rxn05252_c0: FACOAL170(ISO) | fa11 + ATP + CoA → PPi + AMP + fa11coa | cytosol | 6.2.1.3 | WP_086214510.1 or WP_086212248.1 or WP_086212236.1 or WP_086212118.1 or WP_171265113.1 | -
rxn08808_c0: Lysophospholipase L1 (2-acylglycerophosphoethanolamine, n-C18:0) (periplasm) | H2O + H+ + L-2-Lysophosphatidylethanolamine → Glycerophosphoethanolamine + ocdca | cytosol | 3.1.1.5 | WP_086211260.1 or WP_086214020.1 or WP_228147439.1 or WP_086213907.1 or WP_086211310.1 | -
rxn00558_c0: D-glucose-6-phosphate aldose-ketose-isomerase | D-glucose-6-phosphate ⇌ D-fructose-6-phosphate | cytosol | 5.3.1.9 | WP_086213923.1 | -
rxn05361_c0: 4-methyl-3-hydroxy-hexanoyl-ACP hydro-lyase | 4-methyl-3-hydroxy-hexanoyl-ACP ⇌ 4-methyl-trans-hex-2-enoyl-ACP + H2O | cytosol | 4.2.1.0 | WP_086212059.1 | -
rxn05433_c0: 4-methyl-trans-hex-2-enoyl-ACP:NAD+ oxidoreductase (A-specific) | NADH + H+ + 4-methyl-trans-hex-2-enoyl-ACP → 4-methyl-hexanoyl-ACP + NAD | cytosol | 1.3.1.0 | WP_086212861.1 | -
rxn10306_c0: isohexadecanoyl-lipoteichoic acid synthesis (n=24), linked, glucose substituted | Isohexadecanoyllipoteichoic acid (n=24), linked, unsubstituted + 24 UDP-glucose ⇌ Isohexadecanoyllipoteichoic acid (n=24), linked, glucose substituted + 24 UDP | cytosol | 2.4.1.52 | WP_086213281.1 | -
rxn05249_c0: FACOAL150(ISO) | fa3 + ATP + CoA → PPi + AMP + fa3coa | cytosol | 6.2.1.3 | WP_086214510.1 or WP_086212248.1 or WP_086212236.1 or WP_086212118.1 or WP_171265113.1 | -
rxn01480_c0: 3-Hydroxy-2-methylpropanoate:NAD+ oxidoreductase | 3-Hydroxyisobutyrate + NAD ⇌ NADH + H+ + 3-Oxo-2-methylpropanoate | cytosol | 1.1.1.31 | WP_228147405.1 or WP_086211493.1 or WP_086211747.1 or WP_086211696.1 or WP_086212258.1 or WP_086214378.1 or WP_086212237.1 or WP_086212740.1 | -
rxn01241_c0: Dihydrolipoamide:NAD+ oxidoreductase | NAD + Dihydrolipoamide ⇌ NADH + H+ + Lipoamide | cytosol | 1.8.1.4 | WP_086212508.1 or WP_086213348.1 | -
rxn08819_c0: Lysophospholipase L2 (2-acylglycerophosphotidate, n-C14:1) | 2-tetradec-7-enoyl-sn-glycerol 3-phosphate + H2O → 2 H+ + Glycerol-3-phosphate + tetradecenoate | cytosol | 3.1.1.5 | WP_086211260.1 or WP_086214020.1 or WP_228147439.1 or WP_086213907.1 or WP_086211310.1 | -
rxn08898_c0: murein D,D-endopeptidase (murein4px4px4p) (periplasm) | three disacharide linked murein units (tetrapeptide crosslinked tetrapeptide (A2pm->D-ala) & tetrapeptide corsslinked tetrapeptide (A2pm->D-ala)) (middle of chain) + H2O ⇌ three disacharide linked murein units (tetrapeptide crosslinked tetrapeptide (A2pm->D-ala), one uncrosslinked tetrapaptide) (middle of chain) | cytosol | - | WP_086211195.1 or WP_086212287.1 | -
rxn08897_c0: murein D,D-endopeptidase (murein5px4p) (periplasm) | two disacharide linked murein units, pentapeptide crosslinked tetrapeptide (A2pm->D-ala) (middle of chain) + H2O ⇌ two linked disacharide pentapeptide and tetrapeptide murein units (uncrosslinked, middle of chain) | cytosol | - | WP_139841286.1 | -
rxn08893_c0: murein D,D-carboxypeptidase (murein5p4p) (periplasm) | two linked disacharide pentapeptide and tetrapeptide murein units (uncrosslinked, middle of chain) + H2O ⇌ D-Alanine + two linked disacharide tetrapeptide murein units (uncrosslinked, middle of chain) | cytosol | 3.4.16.4 | WP_086211195.1 or WP_086212287.1 | -
rxn08890_c0: murein D,D-carboxypeptidase (murein5px4p) (periplasm) | H2O + two disacharide linked murein units, pentapeptide crosslinked tetrapeptide (A2pm->D-ala) (middle of chain) ⇌ D-Alanine + two disacharide linked murein units, tetrapeptide corsslinked tetrapeptide (A2pm->D-ala) (middle of chain) | cytosol | 3.4.16.4 | WP_086211195.1 or WP_086212287.1 | -
rxn08895_c0: murein D,D-endopeptidase (murein4px4p) (periplasm) | two disacharide linked murein units, tetrapeptide corsslinked tetrapeptide (A2pm->D-ala) (middle of chain) + H2O ⇌ two linked disacharide tetrapeptide murein units (uncrosslinked, middle of chain) | cytosol | - | WP_139841286.1 or WP_086211195.1 or WP_086212287.1 | -
rxn08294_c0: diacylglycerol kinase (n-C12:0) | 1,2-Diacyl-sn-glycerol didodecanoyl + ATP → ADP + 1,2-didodecanoyl-sn-glycerol 3-phosphate | cytosol | 2.7.1.107 | WP_086211341.1 | -
rxn08306_c0: CDP-diacylglycerol synthetase (n-C12:0) | 1,2-didodecanoyl-sn-glycerol 3-phosphate + CTP → CDP-1,2-didodecanoylglycerol + PPi + H+ | cytosol | 2.7.7.41 | WP_086211938.1 | -
rxn08467_c0: FMNH2-dependent monooxygenase | O2 + FMNH2 + Isethionate → H2O + FMN + H+ + Sulfite + Glycolaldehyde | cytosol | 1.14.14.5 | WP_086214599.1 | -
rxn30685_c0: GLYCOLALD-DEHYDROG-RXN | NAD + Glycolaldehyde → NADH + Glycolate | cytosol | - | - | -
rxn08667_c0: Gp4G hydrolase | GppppG + H2O ⇌ 2 GDP | cytosol | - | WP_086212755.1 | -
rxn05447_c0: 8-methyl-trans-non-2-enoyl-ACP:NAD+ oxidoreductase (A-specific) | 8-methyl-trans-non-2-enoyl-ACP + NADH + H+ → 8-methyl-nonanoyl-ACP + NAD | cytosol | 1.3.1.0 | WP_086212861.1 | -
rxn03409_c0: Undecaprenyl-diphospho-N-acetylmuramoyl-(N-acetylglucosamine)- | ATP + NH3 + Undecaprenyl-diphospho-N-acetylmuramoyl--N-acetylglucosamine-L-ala-D-glu-meso-2-6-diaminopimeloyl-D-ala-D-ala → Undecaprenyl-diphospho-N-acetylmuramoyl-(N-acetylglucosamine)-L-alanyl-D-glutaminyl-meso-2,6-diaminopimeloyl-D-alanyl-D-alanine + ADP + Phosphate + H+ | cytosol | 6.3.1.2 | WP_171265089.1 | -
rxn07977_c0: 3-hydroxyacyl-[acyl-carrier-protein] dehydratase (n-C14:1) | (R)-3-hydroxy-cis-myristol-7-eoyl-[acyl-carrier protein] ⇌ trans-3-cis-7-myristoleoyl-[acyl-carrier protein] + H2O | cytosol | 4.2.1.61 | WP_086212059.1 | -
rxn10300_c0: stearoyl-lipoteichoic acid synthesis (n=24), linked, glucose substituted | Stearoyllipoteichoic acid (n=24), linked, unsubstituted + 24 UDP-glucose ⇌ Stearoyllipoteichoic acid (n=24), linked, glucose substituted + 24 UDP | cytosol | 2.4.1.52 | WP_086213281.1 | -
rxn06526_c0: protein-dithiol:NADP+ oxidoreductase | Protein dithiol + NADP ⇌ Protein disulfide + NADPH + H+ | cytosol | 1.8.1.8 | WP_086211601.1 | -
rxn00950_c0: Cystathionine L-homocysteine-lyase (deaminating) | Cystathionine + H2O → NH3 + Pyruvate + Homocysteine | cytosol | 4.4.1.8 | WP_086213057.1 | -
rxn08131_c0: 4-amino-2-methyl-5-phosphomethylpyrimidine synthetase | H2O + NAD + AIR ⇌ NADH + 2 Formate + 4 H+ + 4-Amino-5-phosphomethyl-2-methylpyrimidine | cytosol | - | WP_086213210.1 | -
rxn10255_c0: isotetradecanoyl-Diacylglycerol kinase | 1,2-Diisotetradecanoyl-sn-glycerol + ATP ⇌ ADP + 1,2-diisotetradecanoyl-sn-glycerol 3-phosphate | cytosol | 2.7.1.107 | WP_086211341.1 | -
rxn10222_c0: isotetradecanoyl-phosphatidate cytidylyltransferase | 1,2-diisotetradecanoyl-sn-glycerol 3-phosphate + CTP → PPi + H+ + CDP-1,2-diisotetradecanoylglycerol | cytosol | 2.7.7.41 | WP_086211938.1 | -
rxn00104_c0: polyphosphate kinase | ATP + PPi + H+ ⇌ ADP + Triphosphate | cytosol | 2.7.4.1 | WP_086212542.1 | -
rxn00106_c0: Triphosphate phosphohydrolase | H2O + Triphosphate → Phosphate + PPi + 2 H+ | cytosol | 3.6.1.1, 3.6.1.25 | WP_086212025.1 or WP_086212026.1 | -
rxn10052_c0: adenylate kinase (Inorganic triphosphate) | AMP + Triphosphate ⇌ ADP + PPi | cytosol | - | WP_086212470.1 | -
rxn42230_c0 | Reduced-Flavoproteins + 2 Cbi(II) + 2 ATP ⇌ Oxidized-Flavoproteins + 3 H+ + 2 Triphosphate + 2 Adenosyl cobinamide | cytosol | 2.5.1.17 | WP_086213248.1 | -
rxn09014_c0: Nucleoside triphosphate pyrophosphorylase (dttp) | H2O + TTP → PPi + 2 H+ + dTMP | cytosol | 3.6.1.- | WP_086212827.1 | -
rxn08295_c0: diacylglycerol kinase (n-C14:0) | 1,2-Diacyl-sn-glycerol ditetradecanoyl + ATP → ADP + 1,2-ditetradecanoyl-sn-glycerol 3-phosphate | cytosol | 2.7.1.107 | WP_086211341.1 | -
rxn11663_c0: 4-(phosphonooxy)threonine:NAD oxidoreductase | NAD + 4-(Phosphonooxy)-threonine → NADH + CO2 + 3-Amino-2-oxopropyl phosphate | cytosol | 1.1.1.262 | WP_171265157.1 | -
rxn08298_c0: diacylglycerol kinase (n-C16:1) | 1,2-Diacyl-sn-glycerol dihexadec-9-enoyl + ATP → ADP + 1,2-dihexadec-9-enoyl-sn-glycerol 3-phosphate | cytosol | 2.7.1.107 | WP_086211341.1 | -
rxn08310_c0: CDP-diacylglycerol synthetase (n-C16:1) | 1,2-dihexadec-9-enoyl-sn-glycerol 3-phosphate + CTP → PPi + H+ + CDP-1,2-dihexadec-9-enoylglycerol | cytosol | 2.7.7.41 | WP_086211938.1 | -
rxn04132_c0: rxn04132 | H2O + 5-Hydroxyisourate → CO2 + H+ + (R)-Allantoin | cytosol | - | - | -
rxn04133_c0: rxn04133 | H2O + 5-Hydroxyisourate → Allantoin + CO2 + H+ | cytosol | - | - | -
rxn12008_c0: rxn12008 | all-trans-Heptaprenyl diphosphate + Isopentenyldiphosphate → PPi + H+ + Farnesylfarnesylgeraniol | cytosol | 2.5.1.- | - | -
rxn02898_c0: O-Succinylbenzoyl-CoA 1,4-dihydroxy-2-naphthoate-lyase | Succinylbenzoyl-CoA → CoA + 1-4-Dihydroxy-2-naphthoate | cytosol | 4.1.3.36 | - | -
rxn08708_c0: LPS heptose kinase I (LPS core synthesis) | heptosyl-heptosyl-kdo2-lipidA + ATP → phospho-heptosyl-heptosyl-kdo2-lipidA + ADP + 4 H+ | cytosol | - | - | -
rxn08712_c0: heptosyltransferase III (LPS core synthesis) | ADP-L-glycero-D-manno-heptose + phospho-heptosyl-heptosyl-kdo2-lipidA → ADP + heptosyl-phospho-heptosyl-heptosyl-kdo2-lipidA | cytosol | - | - | -
rxn08709_c0: LPS heptose kinase II (LPS core synthesis) | heptosyl-phospho-heptosyl-heptosyl-kdo2-lipidA + ATP → phospho-heptosyl-phospho-heptosyl-heptosyl-kdo2-lipidA + ADP + H+ | cytosol | - | - | -
rxn08954_c0: 3-deoxy-D-manno-octulosonic acid transferase III (LPS core biosynthesis) | CMP-KDO + phospho-heptosyl-phospho-heptosyl-heptosyl-kdo2-lipidA → CMP + H+ + kdo-phospho-heptosyl-phospho-heptosyl-heptosyl-kdo2-lipidA | cytosol | - | - | -
rxn09225_c0: rhamnosyltransferase I (LPS core biosynthesis) | kdo-phospho-heptosyl-phospho-heptosyl-heptosyl-kdo2-lipidA + 4 H+ + dTDP-rhamnose → inner core oligosaccharide lipid A + dTDP | cytosol | - | - | -
rxn08618_c0: glucosyltransferase I (LPS core synthesis) | UDP-glucose + inner core oligosaccharide lipid A → UDP + 4 H+ + glucosyl-inner core oligosaccharide lipid A | cytosol | - | - | -
rxn08583_c0: galactosyltransferase I (LPS core synthesis) | glucosyl-inner core oligosaccharide lipid A + UDP-glucose → galactosyl-glucosyl-inner core oligosaccharide lipid A + UDP | cytosol | - | - | -
rxn08619_c0: glucosyltransferase II (LPS core synthesis) | UDP-glucose + galactosyl-glucosyl-inner core oligosaccharide lipid A → UDP + glucosyl-galactosyl-glucosyl-inner core oligosaccharide lipid A | cytosol | - | - | -
rxn08620_c0: glucosyltransferase III (LPS core synthesis) | glucosyl-galactosyl-glucosyl-inner core oligosaccharide lipid A + UDP-glucose → UDP + glucosyl-glucosyl-galactosyl-glucosyl-inner core oligosaccharide lipid A | cytosol | - | - | -
rxn08713_c0: heptosyltransferase IV (LPS core synthesis) | glucosyl-glucosyl-galactosyl-glucosyl-inner core oligosaccharide lipid A + ADP-L-glycero-D-manno-heptose → ADP + core oligosaccharide lipid A | cytosol | - | - | -
rxn05740_c0: 1,4-alpha-glucan-branching enzyme | Phosphate + Glycogen → Glucose-1-phosphate + glycogen(n-1) | cytosol | - | - | -
rxn11279_c0: riboflavin synthase alpha chain | 5-Amino-6--5-phosphoribitylaminouracil + 4--1-D-Ribitylamino-5-aminouracil → Phosphate + 2 6-7-Dimethyl-8--1-D-ribityllumazine | cytosol | - | - | -
rxn12940_c0: 3-oxoacyl-[acyl-carrier-protein] reductase | NADPH + H+ + 3-oxooctanoyl-acp → 3-hydroxyoctanoyl-acp + NADP | cytosol | - | - | -
rxn12929_c0: 3-hydroxyacyl-[acyl-carrier-protein] dehydrase | 3-hydroxyoctanoyl-acp → H2O + (2E)-Octenoyl-[acp] | cytosol | - | - | -
rxn12942_c0: 3-oxoacyl-[acyl-carrier-protein] reductase | NADPH + H+ + 3-oxododecanoyl-acp → NADP + 3-hydroxydodecanoyl-acp | cytosol | - | - | -
rxn12932_c0: 3-hydroxyacyl-[acyl-carrier-protein] dehydrase | 3-hydroxydodecanoyl-acp → H2O + (2E)-Dodecenoyl-[acp] | cytosol | - | - | -
rxn12941_c0: 3-oxoacyl-[acyl-carrier-protein] reductase | NADPH + H+ + 3-oxodecanoyl-acp → NADP + 3-hydroxydecanoyl-acp | cytosol | - | - | -
rxn12930_c0: 3-hydroxyacyl-[acyl-carrier-protein] dehydrase | 3-hydroxydecanoyl-acp → H2O + (2E)-Decenoyl-[acp] | cytosol | - | - | -
rxn19346_c0: CYSTATHIONASE-RXN | H2O + (2R)-2-azaniumyl-4-{[(2R)-2-azaniumyl-2-carboxylatoethyl]sulfanyl}butanoate → L-Cysteine + L-Homoserine | cytosol | - | - | -
rxn10095_c0: 4-amino-2-methyl-5-phosphomethylpyrimidine synthetase | H2O + AIR → 2 Formate + 4 H+ + 4-Amino-5-phosphomethyl-2-methylpyrimidine | cytosol | - | - | -
rxn06672_c0: biotin-carboxyl-carrier-protein:carbon-dioxide ligase (ADP-forming) | H2CO3 + Holo-[carboxylase] + ATP → Carboxybiotin-carboxyl-carrier protein + ADP + Phosphate + H+ | cytosol | 6.3.4.14 | WP_086211829.1 and WP_086213590.1 and WP_086211830.1 | -
rxn06673_c0: Acetyl-CoA:carbon-dioxide ligase (ADP-forming) | Acetyl-CoA + Carboxybiotin-carboxyl-carrier protein → Malonyl-CoA + Holo-[carboxylase] | cytosol | 6.4.1.2 | WP_086212800.1 and WP_086213239.1 | -
rxn05937_c0: Ferredoxin:NADP+ oxidoreductase | NADP + H+ + Reducedferredoxin ⇌ NADPH + Oxidizedferredoxin | cytosol | 1.18.1.2 | WP_086212646.1 or WP_086211240.1 | -
rxn14159_c0: Ferredoxin:NADP+ oxidoreductase | NADPH + 2 Oxidizedferredoxin → NADP + H+ + 2 Reducedferredoxin | cytosol | 1.18.1.2 | WP_086212646.1 or WP_086211240.1 | -